A KEGG organism pathway
Organism: Citrobacter sp. CRE-46 (Prokaryotes > Bacteria > Enterobacteria > Citrobacter)
The steps and any description are KEGG's general ones. This genome's genes are matched to them by orthology.
Only part of this genome's gene assignments is listed here.

Reaction sequence 1
1) Acetyl-[acyl-carrier protein] + Malonyl-[acyl-carrier protein] => Acetoacetyl-[acp]. Acetyl-[acyl-carrier protein] + Malonyl-[acyl-carrier protein] <=> Acetoacetyl-[acp] + CO2 + Acyl-carrier protein (R04355, EC 2.3.1.179, 2.3.1.41). Catalysed by 3-oxoacyl-[acyl-carrier-protein] synthase I: AN232_12195; 3-oxoacyl-[acyl-carrier-protein] synthase II: AN232_20175.
2) Acetoacetyl-[acp] => (3R)-3-Hydroxybutanoyl-[acyl-carrier protein]. (3R)-3-Hydroxybutanoyl-[acyl-carrier protein] + NADP+ <=> Acetoacetyl-[acp] + NADPH + H+ (R04533, EC 1.1.1.100). Catalysed by 3-oxoacyl-[acyl-carrier protein] reductase: AN232_20185, AN232_22070.
3) (3R)-3-Hydroxybutanoyl-[acyl-carrier protein] => But-2-enoyl-[acyl-carrier protein]. (3R)-3-Hydroxybutanoyl-[acyl-carrier protein] <=> But-2-enoyl-[acyl-carrier protein] + H2O (R04428, EC 4.2.1.59). Catalysed by 3-hydroxyacyl-[acyl-carrier protein] dehydratase / trans-2-decenoyl-[acyl-carrier protein] isomerase: AN232_21665; 3-hydroxyacyl-[acyl-carrier-protein] dehydratase: fabZ (AN232_25570).
4) But-2-enoyl-[acyl-carrier protein] => Butyryl-[acp]. Butyryl-[acp] + NAD+ <=> But-2-enoyl-[acyl-carrier protein] + NADH + H+ (R04429, EC 1.3.1.9). Catalysed by enoyl-[acyl-carrier protein] reductase I: fabI (AN232_17035); enoyl-[acyl-carrier protein] reductase / trans-2-enoyl-CoA reductase (NAD+): AN232_04150. Alternatively: Butyryl-[acp] + NADP+ <=> But-2-enoyl-[acyl-carrier protein] + NADPH + H+ (R04430, EC 1.3.1.10). Catalysed by enoyl-[acyl-carrier protein] reductase I: fabI.
5) Butyryl-[acp] + Malonyl-[acyl-carrier protein] => 3-Oxohexanoyl-[acp]. Butyryl-[acp] + Malonyl-[acyl-carrier protein] <=> 3-Oxohexanoyl-[acp] + CO2 + Acyl-carrier protein (R04952, EC 2.3.1.179, 2.3.1.41). Catalysed by 3-oxoacyl-[acyl-carrier-protein] synthase I: AN232_12195; 3-oxoacyl-[acyl-carrier-protein] synthase II: AN232_20175.
6) 3-Oxohexanoyl-[acp] => (3R)-3-Hydroxyhexanoyl-[acyl-carrier protein]. (3R)-3-Hydroxyhexanoyl-[acyl-carrier protein] + NADP+ <=> 3-Oxohexanoyl-[acp] + NADPH + H+ (R04953, EC 1.1.1.100). Catalysed by 3-oxoacyl-[acyl-carrier protein] reductase: AN232_20185, AN232_22070.
7) (3R)-3-Hydroxyhexanoyl-[acyl-carrier protein] => trans-Hex-2-enoyl-[acp]. (3R)-3-Hydroxyhexanoyl-[acyl-carrier protein] <=> trans-Hex-2-enoyl-[acp] + H2O (R04954, EC 4.2.1.59). Catalysed by 3-hydroxyacyl-[acyl-carrier protein] dehydratase / trans-2-decenoyl-[acyl-carrier protein] isomerase: AN232_21665; 3-hydroxyacyl-[acyl-carrier-protein] dehydratase: fabZ.
8) trans-Hex-2-enoyl-[acp] => Hexanoyl-[acp]. Hexanoyl-[acp] + NAD+ <=> trans-Hex-2-enoyl-[acp] + NADH + H+ (R04955, EC 1.3.1.9). Catalysed by enoyl-[acyl-carrier protein] reductase I: fabI; enoyl-[acyl-carrier protein] reductase / trans-2-enoyl-CoA reductase (NAD+): AN232_04150. Alternatively: Hexanoyl-[acp] + NADP+ <=> trans-Hex-2-enoyl-[acp] + NADPH + H+ (R04956, EC 1.3.1.10). Catalysed by enoyl-[acyl-carrier protein] reductase I: fabI.
9) Hexanoyl-[acp] + Malonyl-[acyl-carrier protein] => 3-Oxooctanoyl-[acp]. Hexanoyl-[acp] + Malonyl-[acyl-carrier protein] <=> 3-Oxooctanoyl-[acp] + CO2 + Acyl-carrier protein (R04957, EC 2.3.1.179, 2.3.1.41). Catalysed by 3-oxoacyl-[acyl-carrier-protein] synthase I: AN232_12195; 3-oxoacyl-[acyl-carrier-protein] synthase II: AN232_20175.
10) 3-Oxooctanoyl-[acp] => (3R)-3-Hydroxyoctanoyl-[acyl-carrier protein]. (3R)-3-Hydroxyoctanoyl-[acyl-carrier protein] + NADP+ <=> 3-Oxooctanoyl-[acp] + NADPH + H+ (R04536, EC 1.1.1.100). Catalysed by 3-oxoacyl-[acyl-carrier protein] reductase: AN232_20185, AN232_22070.
11) (3R)-3-Hydroxyoctanoyl-[acyl-carrier protein] => trans-Oct-2-enoyl-[acp]. (3R)-3-Hydroxyoctanoyl-[acyl-carrier protein] <=> trans-Oct-2-enoyl-[acp] + H2O (R04537, EC 4.2.1.59). Catalysed by 3-hydroxyacyl-[acyl-carrier protein] dehydratase / trans-2-decenoyl-[acyl-carrier protein] isomerase: AN232_21665; 3-hydroxyacyl-[acyl-carrier-protein] dehydratase: fabZ.
12) trans-Oct-2-enoyl-[acp] => Octanoyl-[acp]. Octanoyl-[acp] + NAD+ <=> trans-Oct-2-enoyl-[acp] + NADH + H+ (R04958, EC 1.3.1.9). Catalysed by enoyl-[acyl-carrier protein] reductase I: fabI; enoyl-[acyl-carrier protein] reductase / trans-2-enoyl-CoA reductase (NAD+): AN232_04150. Alternatively: Octanoyl-[acp] + NADP+ <=> trans-Oct-2-enoyl-[acp] + NADPH + H+ (R04959, EC 1.3.1.10). Catalysed by enoyl-[acyl-carrier protein] reductase I: fabI.
13) Octanoyl-[acp] + Malonyl-[acyl-carrier protein] => 3-Oxodecanoyl-[acp]. Octanoyl-[acp] + Malonyl-[acyl-carrier protein] <=> 3-Oxodecanoyl-[acp] + CO2 + Acyl-carrier protein (R04960, EC 2.3.1.179, 2.3.1.41). Catalysed by 3-oxoacyl-[acyl-carrier-protein] synthase I: AN232_12195; 3-oxoacyl-[acyl-carrier-protein] synthase II: AN232_20175.
14) 3-Oxodecanoyl-[acp] => (3R)-3-Hydroxydecanoyl-[acyl-carrier protein]. (3R)-3-Hydroxydecanoyl-[acyl-carrier protein] + NADP+ <=> 3-Oxodecanoyl-[acp] + NADPH (R04534, EC 1.1.1.100). Catalysed by 3-oxoacyl-[acyl-carrier protein] reductase: AN232_20185, AN232_22070.
15) (3R)-3-Hydroxydecanoyl-[acyl-carrier protein] => trans-Dec-2-enoyl-[acp]. (3R)-3-Hydroxydecanoyl-[acyl-carrier protein] <=> trans-Dec-2-enoyl-[acp] + H2O (R04535, EC 4.2.1.59). Catalysed by 3-hydroxyacyl-[acyl-carrier protein] dehydratase / trans-2-decenoyl-[acyl-carrier protein] isomerase: AN232_21665; 3-hydroxyacyl-[acyl-carrier-protein] dehydratase: fabZ.
16) trans-Dec-2-enoyl-[acp] => Decanoyl-[acp]. Decanoyl-[acp] + NAD+ <=> trans-Dec-2-enoyl-[acp] + NADH + H+ (R04961, EC 1.3.1.9). Catalysed by enoyl-[acyl-carrier protein] reductase I: fabI; enoyl-[acyl-carrier protein] reductase / trans-2-enoyl-CoA reductase (NAD+): AN232_04150. Alternatively: Decanoyl-[acp] + NADP+ <=> trans-Dec-2-enoyl-[acp] + NADPH + H+ (R04962, EC 1.3.1.10). Catalysed by enoyl-[acyl-carrier protein] reductase I: fabI.
17) Decanoyl-[acp] + Malonyl-[acyl-carrier protein] => 3-Oxododecanoyl-[acp]. Decanoyl-[acp] + Malonyl-[acyl-carrier protein] <=> 3-Oxododecanoyl-[acp] + CO2 + Acyl-carrier protein (R04963, EC 2.3.1.179, 2.3.1.41). Catalysed by 3-oxoacyl-[acyl-carrier-protein] synthase I: AN232_12195; 3-oxoacyl-[acyl-carrier-protein] synthase II: AN232_20175.
18) 3-Oxododecanoyl-[acp] => (3R)-3-Hydroxydodecanoyl-[acyl-carrier protein]. (3R)-3-Hydroxydodecanoyl-[acyl-carrier protein] + NADP+ <=> 3-Oxododecanoyl-[acp] + NADPH + H+ (R04964, EC 1.1.1.100). Catalysed by 3-oxoacyl-[acyl-carrier protein] reductase: AN232_20185, AN232_22070.
19) (3R)-3-Hydroxydodecanoyl-[acyl-carrier protein] => trans-Dodec-2-enoyl-[acp]. (3R)-3-Hydroxydodecanoyl-[acyl-carrier protein] <=> trans-Dodec-2-enoyl-[acp] + H2O (R04965, EC 4.2.1.59). Catalysed by 3-hydroxyacyl-[acyl-carrier protein] dehydratase / trans-2-decenoyl-[acyl-carrier protein] isomerase: AN232_21665; 3-hydroxyacyl-[acyl-carrier-protein] dehydratase: fabZ.
20) trans-Dodec-2-enoyl-[acp] => Dodecanoyl-[acyl-carrier protein]. Dodecanoyl-[acyl-carrier protein] + NAD+ <=> trans-Dodec-2-enoyl-[acp] + NADH + H+ (R04724, EC 1.3.1.9). Catalysed by enoyl-[acyl-carrier protein] reductase I: fabI; enoyl-[acyl-carrier protein] reductase / trans-2-enoyl-CoA reductase (NAD+): AN232_04150. Alternatively: Dodecanoyl-[acyl-carrier protein] + NADP+ <=> trans-Dodec-2-enoyl-[acp] + NADPH + H+ (R04725, EC 1.3.1.10). Catalysed by enoyl-[acyl-carrier protein] reductase I: fabI.
21) Dodecanoyl-[acyl-carrier protein] + Malonyl-[acyl-carrier protein] => 3-Oxotetradecanoyl-[acp]. Dodecanoyl-[acyl-carrier protein] + Malonyl-[acyl-carrier protein] <=> 3-Oxotetradecanoyl-[acp] + CO2 + Acyl-carrier protein (R04726, EC 2.3.1.179, 2.3.1.41). Catalysed by 3-oxoacyl-[acyl-carrier-protein] synthase I: AN232_12195; 3-oxoacyl-[acyl-carrier-protein] synthase II: AN232_20175.
22) 3-Oxotetradecanoyl-[acp] => (3R)-3-Hydroxytetradecanoyl-[acyl-carrier protein]. (3R)-3-Hydroxytetradecanoyl-[acyl-carrier protein] + NADP+ <=> 3-Oxotetradecanoyl-[acp] + NADPH + H+ (R04566, EC 1.1.1.100). Catalysed by 3-oxoacyl-[acyl-carrier protein] reductase: AN232_20185, AN232_22070.
23) (3R)-3-Hydroxytetradecanoyl-[acyl-carrier protein] => trans-Tetradec-2-enoyl-[acp]. (3R)-3-Hydroxytetradecanoyl-[acyl-carrier protein] <=> trans-Tetradec-2-enoyl-[acp] + H2O (R04568, EC 4.2.1.59). Catalysed by 3-hydroxyacyl-[acyl-carrier protein] dehydratase / trans-2-decenoyl-[acyl-carrier protein] isomerase: AN232_21665; 3-hydroxyacyl-[acyl-carrier-protein] dehydratase: fabZ.
24) trans-Tetradec-2-enoyl-[acp] => Tetradecanoyl-[acp]. Tetradecanoyl-[acp] + NAD+ <=> trans-Tetradec-2-enoyl-[acp] + NADH + H+ (R04966, EC 1.3.1.9). Catalysed by enoyl-[acyl-carrier protein] reductase I: fabI; enoyl-[acyl-carrier protein] reductase / trans-2-enoyl-CoA reductase (NAD+): AN232_04150. Alternatively: Tetradecanoyl-[acp] + NADP+ <=> trans-Tetradec-2-enoyl-[acp] + NADPH + H+ (R04967, EC 1.3.1.10). Catalysed by enoyl-[acyl-carrier protein] reductase I: fabI.
25) Tetradecanoyl-[acp] + Malonyl-[acyl-carrier protein] => 3-Oxohexadecanoyl-[acp]. Tetradecanoyl-[acp] + Malonyl-[acyl-carrier protein] <=> 3-Oxohexadecanoyl-[acp] + CO2 + Acyl-carrier protein (R04968, EC 2.3.1.179, 2.3.1.41). Catalysed by 3-oxoacyl-[acyl-carrier-protein] synthase I: AN232_12195; 3-oxoacyl-[acyl-carrier-protein] synthase II: AN232_20175.
26) 3-Oxohexadecanoyl-[acp] => (3R)-3-Hydroxypalmitoyl-[acyl-carrier protein]. (3R)-3-Hydroxypalmitoyl-[acyl-carrier protein] + NADP+ <=> 3-Oxohexadecanoyl-[acp] + NADPH + H+ (R04543, EC 1.1.1.100). Catalysed by 3-oxoacyl-[acyl-carrier protein] reductase: AN232_20185, AN232_22070.
27) (3R)-3-Hydroxypalmitoyl-[acyl-carrier protein] => trans-Hexadec-2-enoyl-[acp]. (3R)-3-Hydroxypalmitoyl-[acyl-carrier protein] <=> trans-Hexadec-2-enoyl-[acp] + H2O (R04544, EC 4.2.1.59). Catalysed by 3-hydroxyacyl-[acyl-carrier protein] dehydratase / trans-2-decenoyl-[acyl-carrier protein] isomerase: AN232_21665; 3-hydroxyacyl-[acyl-carrier-protein] dehydratase: fabZ.
28) trans-Hexadec-2-enoyl-[acp] => Hexadecanoyl-[acp]. Hexadecanoyl-[acp] + NAD+ <=> trans-Hexadec-2-enoyl-[acp] + NADH + H+ (R04969, EC 1.3.1.9). Catalysed by enoyl-[acyl-carrier protein] reductase I: fabI; enoyl-[acyl-carrier protein] reductase / trans-2-enoyl-CoA reductase (NAD+): AN232_04150. Alternatively: Hexadecanoyl-[acp] + NADP+ <=> trans-Hexadec-2-enoyl-[acp] + NADPH + H+ (R04970, EC 1.3.1.10). Catalysed by enoyl-[acyl-carrier protein] reductase I: fabI.

Reaction sequence 2 (genes listed for only part of it)
1) Palmitoyl-CoA => trans-Hexadec-2-enoyl-CoA. Palmitoyl-CoA + FAD <=> trans-Hexadec-2-enoyl-CoA + FADH2 (R01279, EC 1.3.99.-). Catalysed by acyl-CoA dehydrogenase: fadE (AN232_25305).
2) trans-Hexadec-2-enoyl-CoA <=> (S)-3-Hydroxyhexadecanoyl-CoA. (S)-3-Hydroxyhexadecanoyl-CoA <=> trans-Hexadec-2-enoyl-CoA + H2O (R04738, EC 4.2.1.17). Catalysed by 3-hydroxyacyl-CoA dehydrogenase / enoyl-CoA hydratase / 3-hydroxybutyryl-CoA epimerase: fadJ (AN232_12145); 3-hydroxyacyl-CoA dehydrogenase / enoyl-CoA hydratase / 3-hydroxybutyryl-CoA epimerase / enoyl-CoA isomerase: fadB (AN232_03800).
3) (S)-3-Hydroxyhexadecanoyl-CoA <=> 3-Oxopalmitoyl-CoA. (S)-3-Hydroxyhexadecanoyl-CoA + NAD+ <=> 3-Oxopalmitoyl-CoA + NADH + H+ (R04737, EC 1.1.1.35). Catalysed by 3-hydroxyacyl-CoA dehydrogenase / enoyl-CoA hydratase / 3-hydroxybutyryl-CoA epimerase: fadJ; 3-hydroxyacyl-CoA dehydrogenase / enoyl-CoA hydratase / 3-hydroxybutyryl-CoA epimerase / enoyl-CoA isomerase: fadB.
4) 3-Oxopalmitoyl-CoA <=> Tetradecanoyl-CoA + Acetyl-CoA. Tetradecanoyl-CoA + Acetyl-CoA <=> CoA + 3-Oxopalmitoyl-CoA (R03991, EC 2.3.1.16). Catalysed by acetyl-CoA acyltransferase: fadA (AN232_03805), fadI (AN232_12140).
5) Tetradecanoyl-CoA => trans-Tetradec-2-enoyl-CoA. Tetradecanoyl-CoA + FAD <=> trans-Tetradec-2-enoyl-CoA + FADH2 (R03990, EC 1.3.99.-). Catalysed by acyl-CoA dehydrogenase: fadE.
6) trans-Tetradec-2-enoyl-CoA <=> (S)-3-Hydroxytetradecanoyl-CoA. (S)-3-Hydroxytetradecanoyl-CoA <=> trans-Tetradec-2-enoyl-CoA + H2O (R04740, EC 4.2.1.17). Catalysed by 3-hydroxyacyl-CoA dehydrogenase / enoyl-CoA hydratase / 3-hydroxybutyryl-CoA epimerase: fadJ; 3-hydroxyacyl-CoA dehydrogenase / enoyl-CoA hydratase / 3-hydroxybutyryl-CoA epimerase / enoyl-CoA isomerase: fadB.
7) (S)-3-Hydroxytetradecanoyl-CoA <=> 3-Oxotetradecanoyl-CoA. (S)-3-Hydroxytetradecanoyl-CoA + NAD+ <=> 3-Oxotetradecanoyl-CoA + NADH (R04739, EC 1.1.1.35). Catalysed by 3-hydroxyacyl-CoA dehydrogenase / enoyl-CoA hydratase / 3-hydroxybutyryl-CoA epimerase: fadJ; 3-hydroxyacyl-CoA dehydrogenase / enoyl-CoA hydratase / 3-hydroxybutyryl-CoA epimerase / enoyl-CoA isomerase: fadB.
8) 3-Oxotetradecanoyl-CoA <=> Lauroyl-CoA + Acetyl-CoA. Lauroyl-CoA + Acetyl-CoA <=> CoA + 3-Oxotetradecanoyl-CoA (R03858, EC 2.3.1.16). Catalysed by acetyl-CoA acyltransferase: fadA, fadI.
9) Lauroyl-CoA => 2-trans-Dodecenoyl-CoA. Lauroyl-CoA + FAD <=> 2-trans-Dodecenoyl-CoA + FADH2 (R03857, EC 1.3.99.-). Catalysed by acyl-CoA dehydrogenase: fadE.
10) 2-trans-Dodecenoyl-CoA <=> (S)-3-Hydroxydodecanoyl-CoA. (S)-3-Hydroxydodecanoyl-CoA <=> 2-trans-Dodecenoyl-CoA + H2O (R04170, EC 4.2.1.17). Catalysed by 3-hydroxyacyl-CoA dehydrogenase / enoyl-CoA hydratase / 3-hydroxybutyryl-CoA epimerase: fadJ; 3-hydroxyacyl-CoA dehydrogenase / enoyl-CoA hydratase / 3-hydroxybutyryl-CoA epimerase / enoyl-CoA isomerase: fadB.
11) (S)-3-Hydroxydodecanoyl-CoA <=> 3-Oxododecanoyl-CoA. (S)-3-Hydroxydodecanoyl-CoA + NAD+ <=> 3-Oxododecanoyl-CoA + NADH + H+ (R04741, EC 1.1.1.35). Catalysed by 3-hydroxyacyl-CoA dehydrogenase / enoyl-CoA hydratase / 3-hydroxybutyryl-CoA epimerase: fadJ; 3-hydroxyacyl-CoA dehydrogenase / enoyl-CoA hydratase / 3-hydroxybutyryl-CoA epimerase / enoyl-CoA isomerase: fadB.
12) 3-Oxododecanoyl-CoA <=> Decanoyl-CoA + Acetyl-CoA. Decanoyl-CoA + Acetyl-CoA <=> CoA + 3-Oxododecanoyl-CoA (R04742, EC 2.3.1.16). Catalysed by acetyl-CoA acyltransferase: fadA, fadI.
13) Decanoyl-CoA => trans-Dec-2-enoyl-CoA. Decanoyl-CoA + FAD <=> trans-Dec-2-enoyl-CoA + FADH2 (R04754, EC 1.3.99.-). Catalysed by acyl-CoA dehydrogenase: fadE.
14) trans-Dec-2-enoyl-CoA <=> (S)-Hydroxydecanoyl-CoA. (S)-Hydroxydecanoyl-CoA <=> trans-Dec-2-enoyl-CoA + H2O (R04744, EC 4.2.1.17). Catalysed by 3-hydroxyacyl-CoA dehydrogenase / enoyl-CoA hydratase / 3-hydroxybutyryl-CoA epimerase: fadJ; 3-hydroxyacyl-CoA dehydrogenase / enoyl-CoA hydratase / 3-hydroxybutyryl-CoA epimerase / enoyl-CoA isomerase: fadB.
15) (S)-Hydroxydecanoyl-CoA <=> 3-Oxodecanoyl-CoA. Reaction R04743.
16) 3-Oxodecanoyl-CoA <=> Octanoyl-CoA + Acetyl-CoA. Octanoyl-CoA + Acetyl-CoA <=> CoA + 3-Oxodecanoyl-CoA (R03778, EC 2.3.1.16). Catalysed by acetyl-CoA acyltransferase: fadA, fadI.
17) Octanoyl-CoA => trans-Oct-2-enoyl-CoA. Octanoyl-CoA + FAD <=> trans-Oct-2-enoyl-CoA + FADH2 (R03777, EC 1.3.99.-). Catalysed by acyl-CoA dehydrogenase: fadE.
18) trans-Oct-2-enoyl-CoA <=> (S)-3-Hydroxyoctanoyl-CoA. (S)-3-Hydroxyoctanoyl-CoA <=> trans-Oct-2-enoyl-CoA + H2O (R04746, EC 4.2.1.17). Catalysed by 3-hydroxyacyl-CoA dehydrogenase / enoyl-CoA hydratase / 3-hydroxybutyryl-CoA epimerase: fadJ; 3-hydroxyacyl-CoA dehydrogenase / enoyl-CoA hydratase / 3-hydroxybutyryl-CoA epimerase / enoyl-CoA isomerase: fadB.
19) (S)-3-Hydroxyoctanoyl-CoA <=> 3-Oxooctanoyl-CoA. (S)-3-Hydroxyoctanoyl-CoA + NAD+ <=> 3-Oxooctanoyl-CoA + NADH + H+ (R04745, EC 1.1.1.35). Catalysed by 3-hydroxyacyl-CoA dehydrogenase / enoyl-CoA hydratase / 3-hydroxybutyryl-CoA epimerase: fadJ; 3-hydroxyacyl-CoA dehydrogenase / enoyl-CoA hydratase / 3-hydroxybutyryl-CoA epimerase / enoyl-CoA isomerase: fadB.
20) 3-Oxooctanoyl-CoA <=> Hexanoyl-CoA + Acetyl-CoA. Hexanoyl-CoA + Acetyl-CoA <=> CoA + 3-Oxooctanoyl-CoA (R04747, EC 2.3.1.16). Catalysed by acetyl-CoA acyltransferase: fadA, fadI.
21) Hexanoyl-CoA => trans-Hex-2-enoyl-CoA. Hexanoyl-CoA + FAD <=> trans-Hex-2-enoyl-CoA + FADH2 (R04751, EC 1.3.99.-). Catalysed by acyl-CoA dehydrogenase: fadE.
22) trans-Hex-2-enoyl-CoA <=> (S)-Hydroxyhexanoyl-CoA. (S)-Hydroxyhexanoyl-CoA <=> trans-Hex-2-enoyl-CoA + H2O (R04749, EC 4.2.1.17). Catalysed by 3-hydroxyacyl-CoA dehydrogenase / enoyl-CoA hydratase / 3-hydroxybutyryl-CoA epimerase: fadJ; 3-hydroxyacyl-CoA dehydrogenase / enoyl-CoA hydratase / 3-hydroxybutyryl-CoA epimerase / enoyl-CoA isomerase: fadB.
23) (S)-Hydroxyhexanoyl-CoA <=> 3-Oxohexanoyl-CoA. (S)-Hydroxyhexanoyl-CoA + NAD+ <=> 3-Oxohexanoyl-CoA + NADH + H+ (R04748, EC 1.1.1.35). Catalysed by 3-hydroxyacyl-CoA dehydrogenase / enoyl-CoA hydratase / 3-hydroxybutyryl-CoA epimerase: fadJ; 3-hydroxyacyl-CoA dehydrogenase / enoyl-CoA hydratase / 3-hydroxybutyryl-CoA epimerase / enoyl-CoA isomerase: fadB.
24) 3-Oxohexanoyl-CoA <=> Butanoyl-CoA + Acetyl-CoA. Acetyl-CoA + Butanoyl-CoA <=> CoA + 3-Oxohexanoyl-CoA (R01177, EC 2.3.1.16, 2.3.1.9). Catalysed by acetyl-CoA C-acetyltransferase: AN232_09160, AN232_12615, AN232_17935; acetyl-CoA acyltransferase: fadA, fadI.
25) Butanoyl-CoA <=> Crotonoyl-CoA. Butanoyl-CoA + FAD <=> FADH2 + Crotonoyl-CoA (R01175, EC 1.3.99.-). Catalysed by acyl-CoA dehydrogenase: fadE.
26) Crotonoyl-CoA <=> (S)-3-Hydroxybutanoyl-CoA. (S)-3-Hydroxybutanoyl-CoA <=> Crotonoyl-CoA + H2O (R03026, EC 4.2.1.17). Catalysed by 3-hydroxyacyl-CoA dehydrogenase / enoyl-CoA hydratase / 3-hydroxybutyryl-CoA epimerase: fadJ; 3-hydroxyacyl-CoA dehydrogenase / enoyl-CoA hydratase / 3-hydroxybutyryl-CoA epimerase / enoyl-CoA isomerase: fadB.
27) (S)-3-Hydroxybutanoyl-CoA <=> Acetoacetyl-CoA. (S)-3-Hydroxybutanoyl-CoA + NAD+ <=> Acetoacetyl-CoA + NADH + H+ (R01975, EC 1.1.1.35). Catalysed by 3-hydroxyacyl-CoA dehydrogenase / enoyl-CoA hydratase / 3-hydroxybutyryl-CoA epimerase: fadJ; 3-hydroxyacyl-CoA dehydrogenase / enoyl-CoA hydratase / 3-hydroxybutyryl-CoA epimerase / enoyl-CoA isomerase: fadB.
28) Acetoacetyl-CoA <=> Acetyl-CoA. 2 Acetyl-CoA <=> CoA + Acetoacetyl-CoA (R00238, EC 2.3.1.16, 2.3.1.9). Catalysed by acetyl-CoA C-acetyltransferase: AN232_09160, AN232_12615, AN232_17935; acetyl-CoA acyltransferase: fadA, fadI.

Reaction sequence 3 (genes listed for only part of it)
1) Acetyl-CoA => Malonyl-CoA. ATP + Acetyl-CoA + HCO3- <=> ADP + Orthophosphate + Malonyl-CoA (R00742, EC 6.4.1.2). Catalysed by acetyl-CoA carboxylase, biotin carboxylase subunit: accC (AN232_06950); acetyl-CoA carboxylase carboxyl transferase subunit alpha: AN232_25545; acetyl-CoA carboxylase carboxyl transferase subunit beta: AN232_12235; acetyl-CoA carboxylase biotin carboxyl carrier protein: AN232_06955.
2) Malonyl-CoA => Malonyl-[acyl-carrier protein]. Malonyl-CoA + Acyl-carrier protein <=> CoA + Malonyl-[acyl-carrier protein] (R01626, EC 2.3.1.39). Catalysed by [acyl-carrier-protein] S-malonyltransferase: fabD (AN232_20190).
3) From the substrate of step 1: Acetyl-CoA => Acetyl-[acyl-carrier protein]. Reaction R01624.
4) Acetyl-[acyl-carrier protein] + Malonyl-[acyl-carrier protein] => Acetoacetyl-[acp]. Reaction R04355 (AN232_12195, AN232_20175), as in step 1 of reaction sequence 1.
- Alternative to steps 3-4: Acetyl-CoA + Malonyl-[acyl-carrier protein] => Acetoacetyl-[acp]. Acetyl-CoA + Malonyl-[acyl-carrier protein] <=> Acetoacetyl-[acp] + CoA + CO2 (R10707, EC 2.3.1.180). Catalysed by 3-oxoacyl-[acyl-carrier-protein] synthase III: AN232_20195.

Further reactions
- Hexadecanoic acid => Palmitoyl-CoA. ATP + Hexadecanoic acid + CoA <=> AMP + Palmitoyl-CoA + Diphosphate (R01280, EC 6.2.1.3). Catalysed by long-chain-fatty-acid---CoA ligase: AN232_16310, AN232_19895.
- Hexadecanoyl-[acp] => 3-Oxostearoyl-[acp]. Hexadecanoyl-[acp] + Malonyl-[acyl-carrier protein] <=> 3-Oxostearoyl-[acp] + Acyl-carrier protein + CO2 (R07762, EC 2.3.1.179, 2.3.1.41). Catalysed by 3-oxoacyl-[acyl-carrier-protein] synthase I: AN232_12195; 3-oxoacyl-[acyl-carrier-protein] synthase II: AN232_20175.
- 3-Oxostearoyl-[acp] => (3R)-3-Hydroxyoctadecanoyl-[acyl-carrier protein]. 3-Oxostearoyl-[acp] + NADPH + H+ <=> (3R)-3-Hydroxyoctadecanoyl-[acyl-carrier protein] + NADP+ (R07763, EC 1.1.1.100). Catalysed by 3-oxoacyl-[acyl-carrier protein] reductase: AN232_20185, AN232_22070.
- (3R)-3-Hydroxyoctadecanoyl-[acyl-carrier protein] => (2E)-Octadecenoyl-[acp]. (3R)-3-Hydroxyoctadecanoyl-[acyl-carrier protein] <=> (2E)-Octadecenoyl-[acp] + H2O (R07764, EC 2.3.1.-, 4.2.1.-). Catalysed by 3-hydroxyacyl-[acyl-carrier-protein] dehydratase: fabZ.
- (2E)-Octadecenoyl-[acp] => Octadecanoyl-[acyl-carrier protein]. (2E)-Octadecenoyl-[acp] + NADH + H+ <=> Octadecanoyl-[acyl-carrier protein] + NAD+ (R07765, EC 1.3.1.9). Catalysed by enoyl-[acyl-carrier protein] reductase I: fabI.

Name of this pathway: Fatty acid metabolism - Citrobacter sp. CRE-46
KEGG pathway cie01212
Class: Pathway map

Modules complete in this genome
- beta-Oxidation, acyl-CoA synthesis (M00086)
- Fatty acid biosynthesis, initiation (M00082)
- Fatty acid biosynthesis, elongation (M00083)
- beta-Oxidation (M00087)
